Lipopolysaccharide Biosynthesis / Recycling in Synechococcus sp. RCC307
Subsystem of KBase model GCF_000063525.1, a genome-scale metabolic model of Synechococcus sp. RCC307. It holds 10 reactions.
The model file names no subsystems; reactions are grouped by the subsystem or pathway that their identifiers have in BiGG, VMH, KEGG or MetaCyc, so a group may be only a fragment of its pathway.

1. LPS heptose kinase I (LPS core synthesis)
   ATP + heptosyl-heptosyl-kdo2-lipidA => ADP + 4 H+ + phospho-heptosyl-heptosyl-kdo2-lipidA  (cytosol)

2. heptosyltransferase III (LPS core synthesis)
   ADP-L-glycero-D-manno-heptose + phospho-heptosyl-heptosyl-kdo2-lipidA => ADP + heptosyl-phospho-heptosyl-heptosyl-kdo2-lipidA  (cytosol)

3. LPS heptose kinase II (LPS core synthesis)
   ATP + heptosyl-phospho-heptosyl-heptosyl-kdo2-lipidA => ADP + H+ + phospho-heptosyl-phospho-heptosyl-heptosyl-kdo2-lipidA  (cytosol)

4. 3-deoxy-D-manno-octulosonic acid transferase III (LPS core biosynthesis)
   CMP-KDO + phospho-heptosyl-phospho-heptosyl-heptosyl-kdo2-lipidA => CMP + H+ + kdo-phospho-heptosyl-phospho-heptosyl-heptosyl-kdo2-lipidA  (cytosol)

5. rhamnosyltransferase I (LPS core biosynthesis)
   4 H+ + dTDP-rhamnose + kdo-phospho-heptosyl-phospho-heptosyl-heptosyl-kdo2-lipidA => dTDP + inner core oligosaccharide lipid A  (cytosol)

6. glucosyltransferase I (LPS core synthesis)
   UDP-glucose + inner core oligosaccharide lipid A => UDP + 4 H+ + glucosyl-inner core oligosaccharide lipid A  (cytosol)

7. galactosyltransferase I (LPS core synthesis)
   UDP-glucose + glucosyl-inner core oligosaccharide lipid A => UDP + galactosyl-glucosyl-inner core oligosaccharide lipid A  (cytosol)

8. glucosyltransferase II (LPS core synthesis)
   UDP-glucose + galactosyl-glucosyl-inner core oligosaccharide lipid A => UDP + glucosyl-galactosyl-glucosyl-inner core oligosaccharide lipid A  (cytosol)

9. glucosyltransferase III (LPS core synthesis)
   UDP-glucose + glucosyl-galactosyl-glucosyl-inner core oligosaccharide lipid A => UDP + glucosyl-glucosyl-galactosyl-glucosyl-inner core oligosaccharide lipid A  (cytosol)

10. heptosyltransferase IV (LPS core synthesis)
   ADP-L-glycero-D-manno-heptose + glucosyl-glucosyl-galactosyl-glucosyl-inner core oligosaccharide lipid A => ADP + core oligosaccharide lipid A  (cytosol)